Cardiolipin Biosynthesis CL(18:2(9Z,12Z)/22:6(4Z,7Z,10Z,13Z,16Z,19Z)/20:3(11Z,14Z,17Z)/18:1(9Z)) (SMP0255836)

Organism: Homo sapiens
Category: Metabolite Pathway / Metabolic

Summary:
Cardiolipin (CL) is an important component of the inner mitochondrial membrane where it constitutes about 20% of the total lipid composition. It is essential for the optimal function of numerous enzymes that are involved in mitochondrial energy metabolism (Wikipedia). Cardiolipin biosynthesis occurs mainly in the mitochondria, but there also exists an alternative synthesis route for CDP-diacylglycerol that takes place in the endoplasmic reticulum. This second route may supplement this pathway. All membrane-localized enzymes are coloured dark green in the image. First, dihydroxyacetone phosphate (or glycerone phosphate) from glycolysis is used by the cytosolic enzyme glycerol-3-phosphate dehydrogenase [NAD(+)] to synthesize sn-glycerol 3-phosphate. Second, the mitochondrial outer membrane enzyme glycerol-3-phosphate acyltransferase esterifies an acyl-group to the sn-1 position of sn-glycerol 3-phosphate to form 1-acyl-sn-glycerol 3-phosphate (lysophosphatidic acid or LPA). Third, the enzyme 1-acyl-sn-glycerol-3-phosphate acyltransferase converts LPA into phosphatidic acid (PA or 1,2-diacyl-sn-glycerol 3-phosphate) by esterifying an acyl-group to the sn-2 position of the glycerol backbone. PA is then transferred to the inner mitochondrial membrane to continue cardiolipin synthesis. Fourth, magnesium-dependent phosphatidate cytidylyltransferase catalyzes the conversion of PA into CDP-diacylglycerol. Fifth, CDP-diacylglycerol--glycerol-3-phosphate 3-phosphatidyltransferase synthesizes phosphatidylglycerophosphate (PGP). Sixth, phosphatidylglycerophosphatase and protein-tyrosine phosphatase dephosphorylates PGP to form phosphatidylglycerol (PG). Last, cardiolipin synthase catalyzes the synthesis of cardiolipin by transferring a phosphatidyl group from a second CDP-diacylglycerol to PG. It requires a divalent metal cation cofactor.

Proteins:
Glycerol-3-phosphate dehydrogenase [NAD(+)], cytoplasmic (GPD1, P21695); 1-Acyl-sn-glycerol-3-phosphate acyltransferase epsilon (AGPAT5, Q9NUQ2); Phosphatidate cytidylyltransferase 2 (CDS2, O95674); CDP-diacylglycerol--glycerol-3-phosphate 3-phosphatidyltransferase, mitochondrial (PGS1, Q32NB8); Phosphatidylglycerophosphatase and protein-tyrosine phosphatase 1 (PTPMT1, Q8WUK0); Cardiolipin synthase (CRLS1, Q9UJA2); Glycerol-3-phosphate acyltransferase

Genes in the diagram:
GPAM

Metabolites:
CDP-DG(18:2(9Z,12Z)/22:6(4Z,7Z,10Z,13Z,16Z,19Z)); Coenzyme A; Cytidine monophosphate; Cytidine triphosphate; Dihydroxyacetone phosphate; Docosahexaenoyl-CoA; Glycerol 3-phosphate; Hydrogen Ion; Linoleoyl-CoA; LysoPA(18:2(9Z,12Z)/0:0); NAD; NADH; PA(18:2(9Z,12Z)/22:6(4Z,7Z,10Z,13Z,16Z,19Z)); PG(16:0/16:0); PGP(18:2(9Z,12Z)/22:6(4Z,7Z,10Z,13Z,16Z,19Z)); Phosphate; Pyrophosphate; Water

Reactions among these elements:
1. Dihydroxyacetone phosphate + NADH => Glycerol 3-phosphate + NAD; catalysed by Glycerol-3-phosphate dehydrogenase [NAD(+)], cytoplasmic (GPD1)
2. Linoleoyl-CoA + Glycerol 3-phosphate => Coenzyme A + LysoPA(18:2(9Z,12Z)/0:0); catalysed by Glycerol-3-phosphate acyltransferase (GPAM), glycerol-3-phosphate acyltransferase
3. LysoPA(18:2(9Z,12Z)/0:0) + Docosahexaenoyl-CoA => PA(18:2(9Z,12Z)/22:6(4Z,7Z,10Z,13Z,16Z,19Z)) + Coenzyme A; catalysed by 1-Acyl-sn-glycerol-3-phosphate acyltransferase epsilon (AGPAT5)
4. Cytidine triphosphate + PA(18:2(9Z,12Z)/22:6(4Z,7Z,10Z,13Z,16Z,19Z)) => Pyrophosphate + CDP-DG(18:2(9Z,12Z)/22:6(4Z,7Z,10Z,13Z,16Z,19Z)); catalysed by Phosphatidate cytidylyltransferase 2 (CDS2)
5. CDP-DG(18:2(9Z,12Z)/22:6(4Z,7Z,10Z,13Z,16Z,19Z)) + Glycerol 3-phosphate => PGP(18:2(9Z,12Z)/22:6(4Z,7Z,10Z,13Z,16Z,19Z)) + Cytidine monophosphate; catalysed by CDP-diacylglycerol--glycerol-3-phosphate 3-phosphatidyltransferase, mitochondrial (PGS1)

References:
PMID 16678169, PMID 21173190, PMID 22409430, PMID 16460752, PMID 24549054, PMID 7772607, PMID 14702039, PMID 17974005